Cardiolipin Biosynthesis CL(10:0/a-13:0/a-15:0/23:0) (SMP0179376)

Organism: Homo sapiens
Category: Metabolic

Summary
Cardiolipin (CL) is an important component of the inner mitochondrial membrane where it constitutes about 20% of the total lipid composition. It is essential for the optimal function of numerous enzymes that are involved in mitochondrial energy metabolism (Wikipedia). Cardiolipin biosynthesis occurs mainly in the mitochondria, but there also exists an alternative synthesis route for CDP-diacylglycerol that takes place in the endoplasmic reticulum. This second route may supplement this pathway. All membrane-localized enzymes are coloured dark green in the image. First, dihydroxyacetone phosphate (or glycerone phosphate) from glycolysis is used by the cytosolic enzyme glycerol-3-phosphate dehydrogenase [NAD(+)] to synthesize sn-glycerol 3-phosphate. Second, the mitochondrial outer membrane enzyme glycerol-3-phosphate acyltransferase esterifies an acyl-group to the sn-1 position of sn-glycerol 3-phosphate to form 1-acyl-sn-glycerol 3-phosphate (lysophosphatidic acid or LPA). Third, the enzyme 1-acyl-sn-glycerol-3-phosphate acyltransferase converts LPA into phosphatidic acid (PA or 1,2-diacyl-sn-glycerol 3-phosphate) by esterifying an acyl-group to the sn-2 position of the glycerol backbone. PA is then transferred to the inner mitochondrial membrane to continue cardiolipin synthesis. Fourth, magnesium-dependent phosphatidate cytidylyltransferase catalyzes the conversion of PA into CDP-diacylglycerol. Fifth, CDP-diacylglycerol--glycerol-3-phosphate 3-phosphatidyltransferase synthesizes phosphatidylglycerophosphate (PGP). Sixth, phosphatidylglycerophosphatase and protein-tyrosine phosphatase dephosphorylates PGP to form phosphatidylglycerol (PG). Last, cardiolipin synthase catalyzes the synthesis of cardiolipin by transferring a phosphatidyl group from a second CDP-diacylglycerol to PG. It requires a divalent metal cation cofactor.

Reactions among these elements
1. Dihydroxyacetone phosphate + NADH => Glycerol 3-phosphate + NAD; enzyme: Glycerol-3-phosphate dehydrogenase [NAD(+)], cytoplasmic (GPD1)
2. Decanoyl-CoA + Glycerol 3-phosphate => Coenzyme A + LysoPA(10:0/0:0); enzyme: Glycerol-3-phosphate acyltransferase (GPAM), glycerol-3-phosphate acyltransferase
3. LysoPA(10:0/0:0) + Anteisotridecanoyl-CoA => Coenzyme A + PA(10:0/a-13:0); enzyme: 1-Acyl-sn-glycerol-3-phosphate acyltransferase epsilon

Proteins
Glycerol-3-phosphate dehydrogenase [NAD(+)], cytoplasmic (GPD1, P21695); 1-Acyl-sn-glycerol-3-phosphate acyltransferase epsilon (AGPAT5, Q9NUQ2); Phosphatidate cytidylyltransferase 2 (CDS2, O95674); CDP-diacylglycerol--glycerol-3-phosphate 3-phosphatidyltransferase, mitochondrial (PGS1, Q32NB8); Phosphatidylglycerophosphatase and protein-tyrosine phosphatase 1 (PTPMT1, Q8WUK0); Cardiolipin synthase (CRLS1, Q9UJA2); Glycerol-3-phosphate acyltransferase

Genes in the diagram
GPAM

Metabolites
Anteisotridecanoyl-CoA; Coenzyme A; Cytidine monophosphate; Cytidine triphosphate; Decanoyl-CoA; Dihydroxyacetone phosphate; Glycerol 3-phosphate; Hydrogen Ion; LysoPA(10:0/0:0); NAD; NADH; PA(10:0/a-13:0); PG(16:0/16:0); Phosphate; Pyrophosphate; Water

References
PMID 16678169, PMID 21173190, PMID 22409430, PMID 16460752, PMID 24549054, PMID 7772607, PMID 14702039, PMID 17974005